Exopolysaccharide biosynthesis - Diaphorobacter sp. JS3051
KEGG pathway dis00543
Organism: Diaphorobacter sp. JS3051 (Prokaryotes > Bacteria > Betaproteobacteria > Diaphorobacter)
The steps and any description are KEGG's general ones. This genome's genes are matched to them by orthology.
Only part of this genome's gene assignments is listed here.
Class: Metabolism > Glycan biosynthesis and metabolism

Genes:
cysE (I3K84_17750): serine O-acetyltransferase [K00640; EC 2.3.1.30]
